Beta oxidation of odd-chain fatty acids (mitochondrial) in Homo sapiens
Subsystem of ecModel_batch (SysBioChalmers/EnzymeConstrained_humanModels), a genome-scale metabolic model of Homo sapiens. It holds 59 reactions and 11 genes.

1. HMR 3396
   (10Z)-heptadecenoyl-CoA + 7 CoA + 6 FAD + 7 H2O + 7 NAD+ -> 7 acetyl-CoA + 6 FADH2 + 7 H+ + 7 NADH + propanoyl-CoA  (mitochondria)

2. HMR 3397
   9-heptadecenoyl-CoA + 7 CoA + 6 FAD + 7 H2O + 7 NAD+ -> 7 acetyl-CoA + 6 FADH2 + 7 H+ + 7 NADH + propanoyl-CoA  (mitochondria)

3. (arm)
   FAD + heneicosanoyl-CoA -> pmet_HMR_3170  (mitochondria)
   Genes: ACADVL or ACADM or ACAD9

4. (No1)
   6.825e-06 prot_P49748 [extracellular] + pmet_HMR_3170 [mitochondria] -> (2E)-heneicosenoyl-CoA [mitochondria] + FADH2 [mitochondria]
   Genes: ACADVL

5. (No1)
   (2E)-heneicosenoyl-CoA [mitochondria] + H2O [mitochondria] + 4.9017e-08 prot_P30084 [extracellular] + 4.9017e-08 prot_P40939 [extracellular] + 4.9017e-08 prot_Q08426 [extracellular] -> 3-hydroxyheneicosanoyl-CoA [mitochondria]
   Genes: HADHA and EHHADH and ECHS1

6. (No1)
   3-hydroxyheneicosanoyl-CoA [mitochondria] + NAD+ [mitochondria] + 1.5288e-07 prot_P40939 [extracellular] + 1.5288e-07 prot_Q16836 [extracellular] + 1.5288e-07 prot_Q99714 [extracellular] -> 3-oxoheneicosanoyl-CoA [mitochondria] + H+ [mitochondria] + NADH [mitochondria]
   Genes: HSD17B10 and HADHA and HADH

7. (No1)
   3-oxoheneicosanoyl-CoA [mitochondria] + CoA [mitochondria] + 1.8769e-05 prot_P40939 [extracellular] + 1.8769e-05 prot_P42765 [extracellular] + 1.8769e-05 prot_P55084 [extracellular] -> acetyl-CoA [mitochondria] + nonadecanoyl-CoA [mitochondria]
   Genes: HADHA and HADHB and ACAA2

8. (arm)
   FAD + nonadecanoyl-CoA -> pmet_HMR_3174  (mitochondria)
   Genes: ACADVL or ACADM or ACAD9

9. (No1)
   6.825e-06 prot_P49748 [extracellular] + pmet_HMR_3174 [mitochondria] -> (2E)-nonadecenoyl-CoA [mitochondria] + FADH2 [mitochondria]
   Genes: ACADVL

10. (No1)
   (2E)-nonadecenoyl-CoA [mitochondria] + H2O [mitochondria] + 4.9017e-08 prot_P30084 [extracellular] + 4.9017e-08 prot_P40939 [extracellular] + 4.9017e-08 prot_Q08426 [extracellular] -> 3-hydroxynonadecanoyl-CoA [mitochondria]
   Genes: HADHA and EHHADH and ECHS1

11. (No1)
   3-hydroxynonadecanoyl-CoA [mitochondria] + NAD+ [mitochondria] + 1.5288e-07 prot_P40939 [extracellular] + 1.5288e-07 prot_Q16836 [extracellular] + 1.5288e-07 prot_Q99714 [extracellular] -> 3-oxononadecanoyl-CoA [mitochondria] + H+ [mitochondria] + NADH [mitochondria]
   Genes: HSD17B10 and HADHA and HADH

12. (No1)
   3-oxononadecanoyl-CoA [mitochondria] + CoA [mitochondria] + 1.8769e-05 prot_P40939 [extracellular] + 1.8769e-05 prot_P42765 [extracellular] + 1.8769e-05 prot_P55084 [extracellular] -> acetyl-CoA [mitochondria] + heptadecanoyl-CoA [mitochondria]
   Genes: HADHA and HADHB and ACAA2

13. (arm)
   FAD + heptadecanoyl-CoA -> pmet_HMR_3178  (mitochondria)
   Genes: ACADVL or ACADM or ACAD9

14. (No1)
   6.825e-06 prot_P49748 [extracellular] + pmet_HMR_3178 [mitochondria] -> (2E)-heptadecenoyl-CoA [mitochondria] + FADH2 [mitochondria]
   Genes: ACADVL

15. (No1)
   (2E)-heptadecenoyl-CoA [mitochondria] + H2O [mitochondria] + 4.9017e-08 prot_P30084 [extracellular] + 4.9017e-08 prot_P40939 [extracellular] + 4.9017e-08 prot_Q08426 [extracellular] -> 3-hydroxyheptadecanoyl-CoA [mitochondria]
   Genes: HADHA and EHHADH and ECHS1

16. (No1)
   3-hydroxyheptadecanoyl-CoA [mitochondria] + NAD+ [mitochondria] + 1.5288e-07 prot_P40939 [extracellular] + 1.5288e-07 prot_Q16836 [extracellular] + 1.5288e-07 prot_Q99714 [extracellular] -> 3-oxoheptadecanoyl-CoA [mitochondria] + H+ [mitochondria] + NADH [mitochondria]
   Genes: HSD17B10 and HADHA and HADH

17. (No1)
   3-oxoheptadecanoyl-CoA [mitochondria] + CoA [mitochondria] + 1.8769e-05 prot_P40939 [extracellular] + 1.8769e-05 prot_P42765 [extracellular] + 1.8769e-05 prot_P55084 [extracellular] -> acetyl-CoA [mitochondria] + pentadecanoyl-CoA [mitochondria]
   Genes: HADHA and HADHB and ACAA2

18. (arm)
   FAD + pentadecanoyl-CoA -> pmet_HMR_3182  (mitochondria)
   Genes: ACADVL or ACADM or ACAD9

19. (No1)
   6.825e-06 prot_P49748 [extracellular] + pmet_HMR_3182 [mitochondria] -> (2E)-pentadecenoyl-CoA [mitochondria] + FADH2 [mitochondria]
   Genes: ACADVL

20. (No1)
   (2E)-pentadecenoyl-CoA [mitochondria] + H2O [mitochondria] + 4.9017e-08 prot_P30084 [extracellular] + 4.9017e-08 prot_P40939 [extracellular] + 4.9017e-08 prot_Q08426 [extracellular] -> 3-hydroxypentadecanoyl-CoA [mitochondria]
   Genes: HADHA and EHHADH and ECHS1

21. (No1)
   3-hydroxypentadecanoyl-CoA [mitochondria] + NAD+ [mitochondria] + 1.5288e-07 prot_P40939 [extracellular] + 1.5288e-07 prot_Q16836 [extracellular] + 1.5288e-07 prot_Q99714 [extracellular] -> 3-oxopentadecanoyl-CoA [mitochondria] + H+ [mitochondria] + NADH [mitochondria]
   Genes: HSD17B10 and HADHA and HADH

22. (No1)
   3-oxopentadecanoyl-CoA [mitochondria] + CoA [mitochondria] + 1.8769e-05 prot_P40939 [extracellular] + 1.8769e-05 prot_P42765 [extracellular] + 1.8769e-05 prot_P55084 [extracellular] -> acetyl-CoA [mitochondria] + tridecanoyl-CoA [mitochondria]
   Genes: HADHA and HADHB and ACAA2

23. (arm)
   FAD + tridecanoyl-CoA -> pmet_HMR_3186  (mitochondria)
   Genes: ACADVL or ACADM or ACAD9

24. (No1)
   6.825e-06 prot_P49748 [extracellular] + pmet_HMR_3186 [mitochondria] -> (2E)-tridecenoyl-CoA [mitochondria] + FADH2 [mitochondria]
   Genes: ACADVL

25. (No1)
   (2E)-tridecenoyl-CoA [mitochondria] + H2O [mitochondria] + 4.9017e-08 prot_P30084 [extracellular] + 4.9017e-08 prot_P40939 [extracellular] + 4.9017e-08 prot_Q08426 [extracellular] -> 3-hydroxytridecanoyl-CoA [mitochondria]
   Genes: HADHA and EHHADH and ECHS1

26. (No1)
   3-hydroxytridecanoyl-CoA [mitochondria] + NAD+ [mitochondria] + 1.5288e-07 prot_P40939 [extracellular] + 1.5288e-07 prot_Q16836 [extracellular] + 1.5288e-07 prot_Q99714 [extracellular] -> 3-oxotridecanoyl-CoA [mitochondria] + H+ [mitochondria] + NADH [mitochondria]
   Genes: HSD17B10 and HADHA and HADH

27. (No1)
   3-oxotridecanoyl-CoA [mitochondria] + CoA [mitochondria] + 1.8769e-05 prot_P40939 [extracellular] + 1.8769e-05 prot_P42765 [extracellular] + 1.8769e-05 prot_P55084 [extracellular] -> acetyl-CoA [mitochondria] + undecanoyl-CoA [mitochondria]
   Genes: HADHA and HADHB and ACAA2

28. (arm)
   FAD + undecanoyl-CoA -> pmet_HMR_3190  (mitochondria)
   Genes: ACADM or ACAD9

29. (No1)
   1.4468e-05 prot_P11310 [extracellular] + pmet_HMR_3190 [mitochondria] -> (2E)-undecenoyl-CoA [mitochondria] + FADH2 [mitochondria]
   Genes: ACADM

30. (No1)
   (2E)-undecenoyl-CoA [mitochondria] + H2O [mitochondria] + 4.9017e-08 prot_P30084 [extracellular] + 4.9017e-08 prot_P40939 [extracellular] + 4.9017e-08 prot_Q08426 [extracellular] -> 3-hydroxyundecanoyl-CoA [mitochondria]
   Genes: HADHA and EHHADH and ECHS1

31. (No1)
   3-hydroxyundecanoyl-CoA [mitochondria] + NAD+ [mitochondria] + 1.5288e-07 prot_P40939 [extracellular] + 1.5288e-07 prot_Q16836 [extracellular] + 1.5288e-07 prot_Q99714 [extracellular] -> 3-oxoundecanoyl-CoA [mitochondria] + H+ [mitochondria] + NADH [mitochondria]
   Genes: HSD17B10 and HADHA and HADH

32. (No1)
   3-oxoundecanoyl-CoA [mitochondria] + CoA [mitochondria] + 1.8769e-05 prot_P40939 [extracellular] + 1.8769e-05 prot_P42765 [extracellular] + 1.8769e-05 prot_P55084 [extracellular] -> acetyl-CoA [mitochondria] + nonanoyl-CoA [mitochondria]
   Genes: HADHA and HADHB and ACAA2

33. (arm)
   FAD + nonanoyl-CoA -> pmet_HMR_3194  (mitochondria)
   Genes: ACADM or ACAD9

34. (No1)
   1.4468e-05 prot_P11310 [extracellular] + pmet_HMR_3194 [mitochondria] -> (2E)-nonenoyl-CoA [mitochondria] + FADH2 [mitochondria]
   Genes: ACADM

35. (No1)
   (2E)-nonenoyl-CoA [mitochondria] + H2O [mitochondria] + 4.9017e-08 prot_P30084 [extracellular] + 4.9017e-08 prot_P40939 [extracellular] + 4.9017e-08 prot_Q08426 [extracellular] -> 3-hydroxynonanoyl-CoA [mitochondria]
   Genes: HADHA and EHHADH and ECHS1

36. (No1)
   3-hydroxynonanoyl-CoA [mitochondria] + NAD+ [mitochondria] + 1.5288e-07 prot_P40939 [extracellular] + 1.5288e-07 prot_Q16836 [extracellular] + 1.5288e-07 prot_Q99714 [extracellular] -> 3-oxononanoyl-CoA [mitochondria] + H+ [mitochondria] + NADH [mitochondria]
   Genes: HSD17B10 and HADHA and HADH

37. (No1)
   3-oxononanoyl-CoA [mitochondria] + CoA [mitochondria] + 1.8769e-05 prot_P40939 [extracellular] + 1.8769e-05 prot_P42765 [extracellular] + 1.8769e-05 prot_P55084 [extracellular] -> acetyl-CoA [mitochondria] + heptanoyl-CoA [mitochondria]
   Genes: HADHA and HADHB and ACAA2

38. (arm)
   FAD + heptanoyl-CoA -> pmet_HMR_3198  (mitochondria)
   Genes: ACADM or ACAD9

39. (No1)
   1.4468e-05 prot_P11310 [extracellular] + pmet_HMR_3198 [mitochondria] -> (2E)-heptenoyl-CoA [mitochondria] + FADH2 [mitochondria]
   Genes: ACADM

40. (No1)
   (2E)-heptenoyl-CoA [mitochondria] + H2O [mitochondria] + 4.9017e-08 prot_P30084 [extracellular] + 4.9017e-08 prot_P40939 [extracellular] + 4.9017e-08 prot_Q08426 [extracellular] -> 3-hydroxyheptanoyl-CoA [mitochondria]
   Genes: HADHA and EHHADH and ECHS1

41. (No1)
   3-hydroxyheptanoyl-CoA [mitochondria] + NAD+ [mitochondria] + 1.5288e-07 prot_P40939 [extracellular] + 1.5288e-07 prot_Q16836 [extracellular] + 1.5288e-07 prot_Q99714 [extracellular] -> 3-oxoheptanoyl-CoA [mitochondria] + H+ [mitochondria] + NADH [mitochondria]
   Genes: HSD17B10 and HADHA and HADH

42. (No1)
   3-oxoheptanoyl-CoA [mitochondria] + CoA [mitochondria] + 1.8769e-05 prot_P40939 [extracellular] + 1.8769e-05 prot_P42765 [extracellular] + 1.8769e-05 prot_P55084 [extracellular] -> acetyl-CoA [mitochondria] + pentanoyl-CoA [mitochondria]
   Genes: HADHA and HADHB and ACAA2

43. (No1)
   FAD [mitochondria] + pentanoyl-CoA [mitochondria] + 1.1338e-05 prot_P45954 [extracellular] -> (2E)-pentenoyl-CoA [mitochondria] + FADH2 [mitochondria]
   Genes: ACADSB

44. (No1)
   (2E)-pentenoyl-CoA [mitochondria] + H2O [mitochondria] + 4.9017e-08 prot_P30084 [extracellular] + 4.9017e-08 prot_P40939 [extracellular] + 4.9017e-08 prot_Q08426 [extracellular] -> 3-hydroxypentanoyl-CoA [mitochondria]
   Genes: HADHA and EHHADH and ECHS1

45. (No1)
   3-hydroxypentanoyl-CoA [mitochondria] + NAD+ [mitochondria] + 1.5288e-07 prot_P40939 [extracellular] + 1.5288e-07 prot_Q16836 [extracellular] + 1.5288e-07 prot_Q99714 [extracellular] -> 3-oxopentanoyl-CoA [mitochondria] + H+ [mitochondria] + NADH [mitochondria]
   Genes: HSD17B10 and HADHA and HADH

46. (No1)
   3-oxopentanoyl-CoA [mitochondria] + CoA [mitochondria] + 1.8769e-05 prot_P40939 [extracellular] + 1.8769e-05 prot_P42765 [extracellular] + 1.8769e-05 prot_P55084 [extracellular] -> acetyl-CoA [mitochondria] + propanoyl-CoA [mitochondria]
   Genes: HADHA and HADHB and ACAA2

47. (No2)
   2.8637e-08 prot_Q9H845 [extracellular] + pmet_HMR_3198 [mitochondria] -> (2E)-heptenoyl-CoA [mitochondria] + FADH2 [mitochondria]
   Genes: ACAD9

48. (No2)
   2.8637e-08 prot_Q9H845 [extracellular] + pmet_HMR_3194 [mitochondria] -> (2E)-nonenoyl-CoA [mitochondria] + FADH2 [mitochondria]
   Genes: ACAD9

49. (No2)
   2.8637e-08 prot_Q9H845 [extracellular] + pmet_HMR_3190 [mitochondria] -> (2E)-undecenoyl-CoA [mitochondria] + FADH2 [mitochondria]
   Genes: ACAD9

50. (No2)
   1.4468e-05 prot_P11310 [extracellular] + pmet_HMR_3186 [mitochondria] -> (2E)-tridecenoyl-CoA [mitochondria] + FADH2 [mitochondria]
   Genes: ACADM

51. (No3)
   2.8637e-08 prot_Q9H845 [extracellular] + pmet_HMR_3186 [mitochondria] -> (2E)-tridecenoyl-CoA [mitochondria] + FADH2 [mitochondria]
   Genes: ACAD9

52. (No2)
   1.4468e-05 prot_P11310 [extracellular] + pmet_HMR_3182 [mitochondria] -> (2E)-pentadecenoyl-CoA [mitochondria] + FADH2 [mitochondria]
   Genes: ACADM

53. (No3)
   2.8637e-08 prot_Q9H845 [extracellular] + pmet_HMR_3182 [mitochondria] -> (2E)-pentadecenoyl-CoA [mitochondria] + FADH2 [mitochondria]
   Genes: ACAD9

54. (No2)
   1.4468e-05 prot_P11310 [extracellular] + pmet_HMR_3178 [mitochondria] -> (2E)-heptadecenoyl-CoA [mitochondria] + FADH2 [mitochondria]
   Genes: ACADM

55. (No3)
   2.8637e-08 prot_Q9H845 [extracellular] + pmet_HMR_3178 [mitochondria] -> (2E)-heptadecenoyl-CoA [mitochondria] + FADH2 [mitochondria]
   Genes: ACAD9

56. (No2)
   1.4468e-05 prot_P11310 [extracellular] + pmet_HMR_3174 [mitochondria] -> (2E)-nonadecenoyl-CoA [mitochondria] + FADH2 [mitochondria]
   Genes: ACADM

57. (No3)
   2.8637e-08 prot_Q9H845 [extracellular] + pmet_HMR_3174 [mitochondria] -> (2E)-nonadecenoyl-CoA [mitochondria] + FADH2 [mitochondria]
   Genes: ACAD9

58. (No2)
   1.4468e-05 prot_P11310 [extracellular] + pmet_HMR_3170 [mitochondria] -> (2E)-heneicosenoyl-CoA [mitochondria] + FADH2 [mitochondria]
   Genes: ACADM

59. (No3)
   2.8637e-08 prot_Q9H845 [extracellular] + pmet_HMR_3170 [mitochondria] -> (2E)-heneicosenoyl-CoA [mitochondria] + FADH2 [mitochondria]
   Genes: ACAD9